Acarbose and validamycin biosynthesis - Streptococcus iniae SF1
KEGG pathway sik00525
Organism: Streptococcus iniae SF1 (Prokaryotes > Bacteria > Bacilli > Streptococcus)
Projected from a reference pathway through KEGG orthologs, so not all of it need apply to this organism.
Class: Metabolism > Biosynthesis of other secondary metabolites

[Reactions]
* D-Glucose 1-phosphate => dTDP-glucose. dTTP + D-Glucose 1-phosphate <=> Diphosphate + dTDP-glucose (R02328, EC 2.7.7.24). Catalysed by glucose-1-phosphate thymidylyltransferase: K710_0766.
* dTDP-glucose => dTDP-4-oxo-6-deoxy-D-glucose. dTDP-glucose <=> dTDP-4-oxo-6-deoxy-D-glucose + H2O (R06513, EC 4.2.1.46). Catalysed by dTDP-glucose 4,6-dehydratase: K710_0768.
